Fructose and mannose metabolism in Homo sapiens
Subsystem of blankName (saracardoso/Metabolic_Models), a genome-scale metabolic model of Homo sapiens. It holds 17 reactions and 27 genes.

1. MAR00454, EC 2.7.1.28
   ATP + glyceraldehyde => ADP + GAP + H+  (cytosol)
   Evidence: PMID 12125098 Closed in the default model.

2. MAR04315, EC 1.1.1.14
   D-glucitol + NAD+ => fructose + H+ + NADH  (cytosol)
   Genes: SORD Closed in the default model.

3. MAR04319, EC 2.7.1.1
   ATP + fructose => ADP + fructose-6-phosphate + H+  (cytosol)
   Genes: HKDC1 or HK1 or HK2 or HK3
   Evidence: PMID 16906315, 7061426, 7150652, 8717435 Closed in the default model.

4. MAR04297, EC 2.7.1.105
   ATP + fructose-6-phosphate => ADP + fructose-2,6-bisphosphate + H+  (cytosol)
   Genes: PFKFB4 or PFKFB2 or PFKFB1 or PFKFB3
   Evidence: PMID 7506254, 7688733 Closed in the default model.

5. MAR04706, EC 3.1.3.46, 3.1.3.11
   fructose-2,6-bisphosphate + H2O => fructose-6-phosphate + Pi  (cytosol)
   Genes: TIGAR or DLX4 or PFKFB4 or PFKFB2 or PFKFB1 or PFKFB3
   Evidence: PMID 11245921, 12379646, 15170386, 15581487, 16316985, 2837207 Closed in the default model.

6. MAR04383, EC 5.3.1.8
   fructose-6-phosphate <=> mannose-6-phosphate  (cytosol)
   Genes: MPI
   Evidence: PMID 10571009, 12231825, 15033941, 2085314, 7702210, 8381960

7. MAR04385, EC 5.4.2.8
   mannose-6-phosphate => mannose-1-phosphate  (cytosol)
   Genes: POLR3H or PMM1 or PMM2
   Evidence: PMID 10593562, 12889654, 15361947

8. MAR04386, EC 2.7.7.22, 2.7.7.13
   GDP + H+ + mannose-1-phosphate => GDP-mannose + Pi  (cytosol)
   Genes: GMPPA or RNF123 or GMPPB or AMIGO3
   Evidence: PMID 13876695

9. MAR04399, EC 4.2.1.47
   GDP-mannose => GDP-4-dehydro-6-deoxy-D-mannose + H2O  (cytosol)
   Genes: GMDS
   Evidence: PMID 9893952

10. MAR04400, EC 1.1.1.271
   GDP-4-dehydro-6-deoxy-D-mannose + H+ + NADH => GDP-L-fucose + NAD+  (cytosol)
   Genes: GFUS
   Evidence: PMID 10410995, 2428310, 9603974

11. MAR04401, EC 2.7.7.30
   GDP-L-fucose + PPi <=> GTP + H+ + L-fucose-1-phosphate  (cytosol)
   Genes: TNNI3K or FPGT or FPGT-TNNI3K
   Evidence: PMID 5646162, 6251080

12. MAR04402, EC 2.7.1.52
   6-deoxy-L-galactose + ATP <=> ADP + H+ + L-fucose-1-phosphate  (cytosol)
   Genes: FCSK
   Evidence: PMID 12056818, 12413479

13. MAR08768, EC 1.1.1.271
   GDP-4-dehydro-6-deoxy-D-mannose + H+ + NADPH => GDP-L-fucose + NADP+  (cytosol)
   Genes: GFUS

14. MAR04387, EC 2.7.7.13
   GTP + H+ + mannose-1-phosphate => GDP-mannose + PPi  (cytosol)
   Genes: GMPPA or GMPPB or AMIGO3
   Evidence: PMID 10025667, 8549746, 9451026 Closed in the default model.

15. MAR04316, EC 1.1.1.21
   D-glucitol + NADP+ => glucose + H+ + NADPH  (cytosol)
   Genes: AKR1B1 or AKR1B10 Closed in the default model.

16. Aldehyde Reductase (MAR02779), EC 1.1.1.21
   D-glucitol + NAD+ <=> glucose + H+ + NADH  (cytosol)
   Evidence: PMID 9537432

17. MAR04490, EC 2.7.1.1
   ATP + mannose => ADP + H+ + mannose-6-phosphate  (cytosol)
   Genes: HKDC1 or HK1 or HK2 or HK3
   Evidence: PMID 16906315, 7061426, 7150652, 8717435 Closed in the default model.

Genes: PFKFB4, PFKFB2, PFKFB1, PFKFB3, SORD, AKR1B1, AKR1B10, HKDC1, HK1, HK2, HK3, MPI, POLR3H, PMM1, PMM2, GMPPA, RNF123, GMPPB, AMIGO3, GMDS, GFUS, TNNI3K, FPGT, FPGT-TNNI3K, FCSK, TIGAR, DLX4